A KEGG organism pathway
Organism: Yersinia pestis Z176003 (Prokaryotes > Bacteria > Enterobacteria > Yersinia)
Derived from the reference map by orthology, which does not show that the pathway is active here.

Reactions
- Phenylpyruvate <=> L-Phenylalanine. L-Phenylalanine + 2-Oxoglutarate <=> Phenylpyruvate + L-Glutamate (R00694, EC 2.6.1.1, 2.6.1.57, 2.6.1.9). Catalysed by aspartate aminotransferase: aspC (YPZ3_1287); histidinol-phosphate aminotransferase: hisC (YPZ3_1412); aromatic-amino-acid transaminase: tyrB (YPZ3_0277).
- D-Phenylalanine => Phenylpyruvate. D-Phenylalanine + H2O + Quinone <=> Phenylpyruvate + Ammonia + Hydroquinone (R01374, EC 1.4.5.1). Catalysed by D-amino-acid dehydrogenase: dadA (YPZ3_1696).
- L-Phenylalanine => 2-Phenylacetamide. L-Phenylalanine + Oxygen <=> 2-Phenylacetamide + CO2 (R00698, EC 1.11.1.21). Catalysed by catalase-peroxidase: katY (YPZ3_2922).
- L-Phenylalanine => Phenethylamine. L-Phenylalanine <=> Phenethylamine + CO2 (R00699, EC 4.1.1.28). Catalysed by aromatic-L-amino-acid/L-tryptophan decarboxylase: YPZ3_1100.

This pathway is Phenylalanine metabolism - Yersinia pestis Z176003.
KEGG pathway ypz00360
Class: Metabolism > Amino acid metabolism
